Fatty acid elongation in Acetobacter pasteurianus IFO 3283-12
Subsystem of Path2Models BMID000000141264, a genome-scale metabolic model of Acetobacter pasteurianus IFO 3283-12. It holds 7 reactions and 2 genes.
The model assigns no subsystems; reactions are grouped by the KEGG pathway of their KEGG reaction, so a group may be only a fragment of its pathway. Arrows are two-way because the pipeline did not curate directions.

- H2O + trans-hex-2-enoyl-CoA ⇌ (S)-3-hydroxyhexanoyl-CoA in the intracellular. (S)-Hydroxyhexanoyl-CoA hydro-lyase (EC 4.2.1.-, 4.2.1.17, 4.2.1.74), encoded by APA12_22590.
- H2O + trans-oct-2-enoyl-CoA ⇌ (S)-3-hydroxyoctanoyl-CoA in the intracellular. (S)-Hydroxyoctanoyl-CoA hydro-lyase (EC 4.2.1.17, 4.2.1.74), encoded by APA12_22590.
- H2O + trans-dec-2-enoyl-CoA ⇌ (S)-3-hydroxydecanoyl-CoA in the intracellular. (S)-Hydroxydecanoyl-CoA hydro-lyase (EC 4.2.1.17, 4.2.1.74), encoded by APA12_22590.
- H2O + trans-dodec-2-enoyl-CoA(4-) ⇌ (S)-3-hydroxylauroyl-CoA in the intracellular. (S)-3-Hydroxydodecanoyl-CoA hydro-lyase (EC 4.2.1.17, 4.2.1.74), encoded by APA12_22590.
- H2O + trans-tetradec-2-enoyl-CoA ⇌ (S)-3-hydroxytetradecanoyl-CoA in the intracellular. (S)-3-Hydroxytetradecanoyl-CoA hydro-lyase (EC 4.2.1.17, 4.2.1.74), encoded by APA12_22590.
- H2O + (E)-hexadec-2-enoyl-CoA ⇌ (S)-3-hydroxypalmitoyl-CoA in the intracellular. (S)-3-Hydroxyhexadecanoyl-CoA hydro-lyase (EC 4.2.1.17, 4.2.1.74), encoded by APA12_22590.
- H2O + palmitoyl-CoA ⇌ H(+) + palmitate + CoA in the intracellular. Palmitoyl-CoA hydrolase (EC 3.1.2.2, 3.1.2.22), encoded by APA12_05590.